Arginine metabolism in Saccharomyces cerevisiae
Subsystem of Lahtvee2016 - Automatically generated model for S. cerevisiae - temp38_2 (BioModels MODEL1511100029), a genome-scale metabolic model of Saccharomyces cerevisiae. It holds 12 reactions.

reaction | equation | compartment | EC | gene rule | PMID
r0425: Carbamoyl-phosphate synthase arginine-specific large chain | 2 ATP + L-glutamine + CO2 + 2 H2O -> 2 ADP + L-glutamate + carbamoyl phosphate + phosphate | cytosol | 6.3.5.5 | - | -
ARG3_OLD: Ornithine carbamoyltransferase | L-ornithine + carbamoyl phosphate -> L-citrulline + phosphate | cytosol | 2.1.3.3 | - | -
r0570: Argininosuccinate synthase | ATP + L-aspartate + L-citrulline <-> AMP + N-(L-arginino)succinate + diphosphate | cytosol | 6.3.4.5 | - | -
r0571: Argininosuccinate lyase | N-(L-arginino)succinate <-> fumarate + L-arginine | cytosol | 4.3.2.1 | - | -
r0572: Arginase | L-arginine + H2O -> L-ornithine + urea | cytosol | 3.5.3.1 | - | -
r0584: Ornithine aminotransferase | L-ornithine + 2-oxoglutarate -> L-glutamate 5-semialdehyde + L-glutamate | cytosol | 2.6.1.13 | - | -
r0585: Ornithine decarboxylase | L-ornithine -> putrescine + CO2 | cytosol | 4.1.1.17 | - | -
r0566: Amino-acid acetyltransferase | acetyl-CoA + L-glutamate -> CoA + N-acetyl-L-glutamate | mitochondria | 2.3.1.1 | - | -
r0567: Acetylglutamate kinase | ATP + N-acetyl-L-glutamate -> ADP + N-acetyl-L-gamma-glutamyl phosphate | mitochondria | 2.7.2.8 | - | -
r0560: N-acetyl-gamma-glutamyl-phosphate reductase | NADPH + N-acetyl-L-gamma-glutamyl phosphate -> NADP(+) + N-acetyl-L-glutamate 5-semialdehyde + phosphate | mitochondria | 1.2.1.38 | - | -
r0568: Acetylornithine aminotransferase, mitochondrial | L-glutamate + N-acetyl-L-glutamate 5-semialdehyde -> 2-oxoglutarate + N2-acetyl-L-ornithine | mitochondria | 2.6.1.11 | - | -
r0583: Glutamate N-acetyltransferase | L-glutamate + N2-acetyl-L-ornithine -> L-ornithine + N-acetyl-L-glutamate | mitochondria | 2.3.1.35 | - | -